One subsystem of 360115.5 (emmamglass/PATHGENN), a genome-scale metabolic model of Coxiella burnetii RSA 331: 3 reactions and 4 genes.
The model file names no subsystems; reactions are grouped by the subsystem or pathway that their identifiers have in BiGG, VMH, KEGG or MetaCyc, so a group may be only a fragment of its pathway.
The model names genes by KEGG entries, such as cbs:COXBURSA331_A1082. These are probably homologs, not this organism's own genes.

- L-Alanine <=> D-Alanine in the cytosol. ALAR (EC 5.1.1.1), encoded by cbs:COXBURSA331_A1082.
- ATP + 2 D-Alanine => ADP + Phosphate + H+ + Ala-Ala in the cytosol. ALAALAr (EC 6.3.2.4), encoded by cbs:COXBURSA331_A1490.
- (Ribitol phosphate)n + ATP + D-Alanine <=> O-D-Alanyl-poly(ribitol phosphate) + PPi + AMP + H+ in the cytosol. D-Alanine:poly(ribitol phosphate) ligase (AMP-forming) (EC 6.1.1.13), encoded by cbu:CBU_0787 or magq:MGMAQ_1147.

Genes: cbs:COXBURSA331_A1082, cbs:COXBURSA331_A1490, cbu:CBU_0787, magq:MGMAQ_1147

Subsystem: D-Alanine metabolism